modelPP_Amylase (edkerk/pcSecYeastSpecies): Reactions with no subsystem (part 2 of 129)
Organism: Komagataella phaffii GS115
18092 reactions and 849 genes.

194. DNA composition (mmol/g) - polymerization (DNA_no_3_fwd)
   0.9565 dAMP + 0.9565 dTMP + 0.6674 dCMP + 0.6674 dGMP -> DNA  (cytoplasm)
   Genes: PAS_chr2-1_0500

195. DNA composition (mmol/g) - polymerization (DNA_no_4_fwd)
   0.9565 dAMP + 0.9565 dTMP + 0.6674 dCMP + 0.6674 dGMP -> DNA  (cytoplasm)
   Genes: PAS_chr4_0323

196. cytidylate kinase (dCMP) (CYTK2_no_1_fwd)
   ATP + dCMP -> ADP + dCDP  (cytoplasm)
   Genes: PAS_chr2-1_0543

197. nucleoside-diphosphate kinase (ATP:dCDP) (NDPK7_no_1_fwd)
   ATP + dCDP -> ADP + dCTP  (cytoplasm)
   Genes: PAS_chr2-2_0059

198. dCTP deaminase (DCTPD_no_1_fwd)
   H2O + H+ + dCTP -> Ammonium + dUTP  (cytoplasm)
   Genes: PAS_chr1-1_0163

199. dUTP diphosphatase (DUTPDP_no_1_fwd)
   H2O + dUTP -> Diphosphate + H+ + dUMP  (cytoplasm)
   Genes: PAS_chr3_1255

200. dCMP deaminase (DCMPDA_no_1_rvs)
   Ammonium + dUMP -> H2O + H+ + dCMP  (cytoplasm)
   Genes: PAS_chr1-1_0163

201. dCMP deaminase (DCMPDA_no_1_fwd)
   H2O + H+ + dCMP -> Ammonium + dUMP  (cytoplasm)
   Genes: PAS_chr1-1_0163

202. thymidylate synthase (TMDS_no_1_fwd)
   5,10-Methylenetetrahydrofolate + dUMP -> 7,8-Dihydrofolate + dTMP  (cytoplasm)
   Genes: PAS_chr3_0996

203. dTMP kinase (DTMPK_no_1_fwd)
   ATP + dTMP -> ADP + dTDP  (cytoplasm)
   Genes: PAS_chr3_0262

204. nucleoside-diphosphatase (dTDP) (NDP12_no_1_fwd)
   H2O + dTDP -> H+ + Phosphate + dTMP  (cytoplasm)
   Genes: PAS_chr1-1_0063

205. dTMP kinase (DTMPK_no_1_rvs)
   ADP + dTDP -> ATP + dTMP  (cytoplasm)
   Genes: PAS_chr3_0262

206. nucleoside-diphosphate kinase (ATP:dTDP) (NDPK4_no_1_fwd)
   ATP + dTDP -> ADP + dTTP  (cytoplasm)
   Genes: PAS_chr2-2_0059

207. nucleoside-triphosphatase (dTTP) (NTP9_no_1_fwd)
   H2O + dTTP -> H+ + Phosphate + dTDP  (cytoplasm)
   Genes: PAS_chr1-1_0063

208. nucleoside-diphosphate kinase (ATP:dTDP) (NDPK4_no_1_rvs)
   ADP + dTTP -> ATP + dTDP  (cytoplasm)
   Genes: PAS_chr2-2_0059

209. uridylate kinase (dUMP) (URIDK2r_no_1_fwd)
   ATP + dUMP -> ADP + dUDP  (cytoplasm)
   Genes: PAS_chr3_0262

210. nucleoside-diphosphate kinase (ATP:dUDP) (NDPK6_no_1_fwd)
   ATP + dUDP -> ADP + dUTP  (cytoplasm)
   Genes: PAS_chr2-2_0059

211. dUTP diphosphatase (DUTPDP_no_2_fwd)
   H2O + dUTP -> Diphosphate + H+ + dUMP  (cytoplasm)
   Genes: PAS_chr2-1_0478

212. uridylate kinase (dUMP) (URIDK2r_no_2_fwd)
   ATP + dUMP -> ADP + dUDP  (cytoplasm)
   Genes: PAS_chr2-1_0543

213. uridylate kinase (dUMP) (URIDK2r_no_1_rvs)
   ADP + dUDP -> ATP + dUMP  (cytoplasm)
   Genes: PAS_chr3_0262

214. uridylate kinase (dUMP) (URIDK2r_no_2_rvs)
   ADP + dUDP -> ATP + dUMP  (cytoplasm)
   Genes: PAS_chr2-1_0543

215. nucleoside-diphosphate kinase (ATP:dUDP) (NDPK6_no_1_rvs)
   ADP + dUTP -> ATP + dUDP  (cytoplasm)
   Genes: PAS_chr2-2_0059

216. nucleoside-diphosphate kinase (ATP:dCDP) (NDPK7_no_1_rvs)
   ADP + dCTP -> ATP + dCDP  (cytoplasm)
   Genes: PAS_chr2-2_0059

217. thioredoxin reductase (NADPH) (TRDR_no_1_fwd)
   H+ + NADPH + Oxidized thioredoxin -> NADP + Reduced thioredoxin  (cytoplasm)
   Genes: PAS_chr2-2_0480

218. ribonucleoside-triphosphate reductase (ATP) (RNTR1_no_1_fwd)
   ATP + Reduced thioredoxin -> H2O + dATP + Oxidized thioredoxin  (cytoplasm)
   Genes: PAS_chr4_0284

219. guanylate kinase (GMP:dATP) (GK2_no_1_fwd)
   GMP + dATP -> GDP + dADP  (cytoplasm)
   Genes: PAS_chr2-2_0219

220. guanylate kinase (GMP:dATP) (GK2_no_1_rvs)
   GDP + dADP -> GMP + dATP  (cytoplasm)
   Genes: PAS_chr2-2_0219

221. nucleoside-diphosphate kinase (ATP:dADP) (NDPK8_no_1_rvs)
   ADP + dATP -> ATP + dADP  (cytoplasm)
   Genes: PAS_chr2-2_0059

222. deoxyadenylate kinase (DADK_no_1_rvs)
   ADP + dADP -> ATP + dAMP  (cytoplasm)
   Genes: PAS_chr3_0257

223. deoxyadenylate kinase (DADK_no_1_fwd)
   ATP + dAMP -> ADP + dADP  (cytoplasm)
   Genes: PAS_chr3_0257

224. nucleoside-diphosphate kinase (ATP:dADP) (NDPK8_no_1_fwd)
   ATP + dADP -> ADP + dATP  (cytoplasm)
   Genes: PAS_chr2-2_0059

225. guanylate kinase (GMP:ATP) (GK1_no_1_fwd)
   ATP + GMP -> ADP + GDP  (cytoplasm)
   Genes: PAS_chr2-2_0219

226. thioredoxin reductase (NADPH) (TRDR_no_2_fwd)
   H+ + NADPH + Oxidized thioredoxin -> NADP + Reduced thioredoxin  (cytoplasm)
   Genes: PAS_chr4_0284

227. ribonucleoside-triphosphate reductase (GTP) (RNTR2_no_1_fwd)
   GTP + Reduced thioredoxin -> H2O + dGTP + Oxidized thioredoxin  (cytoplasm)
   Genes: PAS_chr4_0284

228. nucleoside-triphosphatase (dGTP) (NTP4_no_1_fwd)
   H2O + dGTP -> H+ + Phosphate + dGDP  (cytoplasm)
   Genes: PAS_chr1-1_0063

229. deoxyguanylate kinase (dGMP:ATP) (DGK1_no_1_rvs)
   ADP + dGDP -> ATP + dGMP  (cytoplasm)
   Genes: PAS_chr2-2_0219

230. deoxyguanylate kinase (dGMP:ATP) (DGK1_no_1_fwd)
   ATP + dGMP -> ADP + dGDP  (cytoplasm)
   Genes: PAS_chr2-2_0219

231. nucleoside-diphosphate kinase (ATP:dGDP) (NDPK5_no_1_fwd)
   ATP + dGDP -> ADP + dGTP  (cytoplasm)
   Genes: PAS_chr2-2_0059

232. Nucleoside triphosphate pyrophosphorylase (dgtp) (NTPP1_no_1_fwd)
   H2O + dGTP -> Diphosphate + H+ + dGMP  (cytoplasm)
   Genes: PAS_chr3_1255

233. nucleoside-diphosphate kinase (ATP:dGDP) (NDPK5_no_1_rvs)
   ADP + dGTP -> ATP + dGDP  (cytoplasm)
   Genes: PAS_chr2-2_0059

234. nucleoside-diphosphate kinase (ATP:dGDP) (NDPK5_no_2_fwd)
   ATP + dGDP -> ADP + dGTP  (cytoplasm)
   Genes: PAS_chr2-1_0769

235. nucleoside-diphosphate kinase (ATP:dGDP) (NDPK5_no_2_rvs)
   ADP + dGTP -> ATP + dGDP  (cytoplasm)
   Genes: PAS_chr2-1_0769

236. ribonucleoside-triphosphate reductase (CTP) (RNTR3_no_1_fwd)
   CTP + Reduced thioredoxin -> H2O + Oxidized thioredoxin + dCTP  (cytoplasm)
   Genes: PAS_chr4_0284

237. ribonucleoside-triphosphate reductase (UTP) (RNTR4_no_1_fwd)
   UTP + Reduced thioredoxin -> H2O + Oxidized thioredoxin + dUTP  (cytoplasm)
   Genes: PAS_chr4_0284

238. hydrogen peroxide reductase (thioredoxin) (THIORDXi_no_1_fwd)
   H2O2 + Reduced thioredoxin -> 2 H2O + Oxidized thioredoxin  (cytoplasm)
   Genes: PAS_chr2-2_0220

239. hydrogen peroxide reductase (thioredoxin) (THIORDXi_no_2_fwd)
   H2O2 + Reduced thioredoxin -> 2 H2O + Oxidized thioredoxin  (cytoplasm)
   Genes: PAS_chr4_0284

240. phosphoadenylyl-sulfate reductase (thioredoxin) (PAPSR_no_1_fwd)
   3'-Phosphoadenylyl sulfate + Reduced thioredoxin -> 2 H+ + Adenosine 3',5'-bisphosphate + Sulfite + Oxidized thioredoxin  (cytoplasm)
   Genes: PAS_chr4_0284

241. 3',5'-bisphosphate nucleotidase (BPNT_no_1_fwd)
   H2O + Adenosine 3',5'-bisphosphate -> Phosphate + AMP  (cytoplasm)
   Genes: PAS_chr2-1_0547

242. Hydrogen-sulfide:ferredoxin oxidoreductase (SO3FDXRD)
   8 H+ + 6 Reduced ferredoxin + Sulfite -> 3 H2O + 6 Oxidized ferredoxin + Hydrogen sulfide  (cytoplasm)

243. frdo (FRDO_no_1_rvs)
   2 Oxidized ferredoxin + NADPH -> H+ + 2 Reduced ferredoxin + NADP  (cytoplasm)
   Genes: PAS_chr3_0058

244. frdo (FRDO_no_1_fwd)
   H+ + 2 Reduced ferredoxin + NADP -> 2 Oxidized ferredoxin + NADPH  (cytoplasm)
   Genes: PAS_chr3_0058

245. L-glutamate:ferredoxin oxidoreductase (transaminating) (GLNFRDOX_no_1_fwd)
   2 H+ + 2-Oxoglutarate + L-Glutamine + 2 Reduced ferredoxin -> 2 L-Glutamate + 2 Oxidized ferredoxin  (cytoplasm)
   Genes: PAS_chr3_1024

246. histidinol-phosphate transaminase (HSTPT_no_1_fwd)
   L-Glutamate + 3-(Imidazol-4-yl)-2-oxopropyl phosphate -> 2-Oxoglutarate + L-Histidinol phosphate  (cytoplasm)
   Genes: PAS_chr2-1_0684

247. 4-Trimethylammoniobutanoate,2-oxoglutarate:oxygen oxidoreductase (3-hydroxylating) (BBHOX_no_1_fwd)
   2-Oxoglutarate + Oxygen + 4-Trimethylammoniobutanoate -> CO2 + Succinate + Carnitine  (cytoplasm)
   Genes: PAS_chr1-1_0127

248. carnitine O-acetyltransferase (CSNATr_no_1_fwd)
   Acetyl-CoA + Carnitine -> CoA + O-Acetylcarnitine  (cytoplasm)
   Genes: PAS_chr1-4_0074

249. carnitine O-acetyltransferase (CSNATr_no_1_rvs)
   CoA + O-Acetylcarnitine -> Acetyl-CoA + Carnitine  (cytoplasm)
   Genes: PAS_chr1-4_0074

250. acetyl-CoA carboxylase, reversible reaction (ACCOACr_no_1_fwd)
   ATP + Acetyl-CoA + Bicarbonate -> H+ + Phosphate + ADP + Malonyl-CoA  (cytoplasm)
   Genes: PAS_chr1-4_0249

251. acetyl-CoA carboxylase, reversible reaction (ACCOACr_no_1_rvs)
   H+ + Phosphate + ADP + Malonyl-CoA -> ATP + Acetyl-CoA + Bicarbonate  (cytoplasm)
   Genes: PAS_chr1-4_0249

252. N-acetylglucosamine-6-phosphate synthase (ACGAM6PS_no_1_fwd)
   Acetyl-CoA + D-Glucosamine 6-phosphate -> H+ + CoA + N-Acetyl-D-glucosamine 6-phosphate  (cytoplasm)
   Genes: PAS_chr4_0060

253. N-acetylglucosamine-6-phosphate synthase (ACGAM6PS_no_1_rvs)
   H+ + CoA + N-Acetyl-D-glucosamine 6-phosphate -> Acetyl-CoA + D-Glucosamine 6-phosphate  (cytoplasm)
   Genes: PAS_chr4_0060

254. Acetyl-CoA ACP transacylase (ACOATA_no_1_fwd)
   Acetyl-CoA + acyl carrier protein -> CoA + Acetyl-ACP  (cytoplasm)
   Genes: PAS_chr1-1_0008 and PAS_chr1-4_0295

255. Acetyl-CoA ACP transacylase (ACOATA_no_1_rvs)
   CoA + Acetyl-ACP -> Acetyl-CoA + acyl carrier protein  (cytoplasm)
   Genes: PAS_chr1-1_0008 and PAS_chr1-4_0295

256. fatty-acyl-ACP hydrolase (FA120ACPH_no_1_rvs)
   H+ + acyl carrier protein + Dodecanoate -> H2O + Dodecanoyl-ACP  (cytoplasm)
   Genes: PAS_chr1-1_0008 and PAS_chr1-4_0295

257. fatty-acyl-ACP hydrolase (FA120ACPH_no_1_fwd)
   H2O + Dodecanoyl-ACP -> H+ + acyl carrier protein + Dodecanoate  (cytoplasm)
   Genes: PAS_chr1-1_0008 and PAS_chr1-4_0295

258. fatty-acyl-ACP hydrolase (FA140ACPH_no_1_rvs)
   H+ + acyl carrier protein + tetradecanoate -> H2O + Myristoyl-ACP  (cytoplasm)
   Genes: PAS_chr1-1_0008 and PAS_chr1-4_0295

259. fatty-acyl-ACP hydrolase (FA140ACPH_no_1_fwd)
   H2O + Myristoyl-ACP -> H+ + acyl carrier protein + tetradecanoate  (cytoplasm)
   Genes: PAS_chr1-1_0008 and PAS_chr1-4_0295

260. fatty-acyl-ACP hydrolase (FA160ACPH_no_1_rvs)
   H+ + Hexadecanoate + acyl carrier protein -> H2O + Palmitoyl-ACP  (cytoplasm)
   Genes: PAS_chr1-1_0008 and PAS_chr1-4_0295

261. fatty-acyl-ACP hydrolase (FA160ACPH_no_1_fwd)
   H2O + Palmitoyl-ACP -> H+ + Hexadecanoate + acyl carrier protein  (cytoplasm)
   Genes: PAS_chr1-1_0008 and PAS_chr1-4_0295

262. fatty-acyl-ACP hydrolase (FA180ACPH_no_1_rvs)
   H+ + octadecanoate + acyl carrier protein -> H2O + Octadecanoyl-ACP  (cytoplasm)
   Genes: PAS_chr1-1_0008 and PAS_chr1-4_0295

263. fatty-acyl-ACP hydrolase (FA180ACPH_no_1_fwd)
   H2O + Octadecanoyl-ACP -> H+ + octadecanoate + acyl carrier protein  (cytoplasm)
   Genes: PAS_chr1-1_0008 and PAS_chr1-4_0295

264. Malonyl-CoA-ACP transacylase (MCOATA_no_1_fwd)
   Malonyl-CoA + acyl carrier protein -> CoA + Malonyl-[acyl-carrier protein]  (cytoplasm)
   Genes: PAS_chr1-1_0008 and PAS_chr1-4_0295

265. Malonyl-CoA-ACP transacylase (MCOATA_no_1_rvs)
   CoA + Malonyl-[acyl-carrier protein] -> Malonyl-CoA + acyl carrier protein  (cytoplasm)
   Genes: PAS_chr1-1_0008 and PAS_chr1-4_0295

266. dodecanoyl-CoA:malonyl-CoA C-acyltransferase (FAE1_14_no_1_fwd)
   Malonyl-CoA + Dodecanoyl-CoA -> CO2 + CoA + 3-Oxotetradecanoyl-CoA  (cytoplasm)
   Genes: PAS_chr3_0602

267. 3-tetradecanoyl-CoA reductase (FAE2_14_no_1_fwd)
   H+ + NADPH + 3-Oxotetradecanoyl-CoA -> NADP + (S)-3-Hydroxytetradecanoyl-CoA  (cytoplasm)
   Genes: PAS_chr4_0368

268. 3-Hydroxytetradecanoyl-CoA dehydrogenase (FAE3_14_no_1_fwd)
   (S)-3-Hydroxytetradecanoyl-CoA -> H2O + trans-Tetradec-2-enoyl-CoA  (cytoplasm)
   Genes: PAS_chr3_0222

269. (2E)-tetradecanoyl-CoA reductase (FAE4_14_no_1_fwd)
   H+ + NADPH + trans-Tetradec-2-enoyl-CoA -> NADP + Tetradecanoyl-CoA  (cytoplasm)
   Genes: PAS_chr4_0780

270. Average fatty acyl-CoA (FAcoaRavge)
   0.136 Palmitoyl-CoA + 0.036 Stearoyl-CoA + 0.303 Octadecenoyl-CoA + 0.004 Tetradecanoyl-CoA + 0.004 Hexacosanoyl-CoA + 0.214 (9Z,12Z,15Z)-Octadecatrienoyl-CoA + 0.033 Hexadecenoyl-CoA + 0.271 Octadecynoyl-CoA <-> Average acyl-CoA  (cytoplasm)

271. acyl-CoA:1-acyl-sn-glycero-3-phosphoglycerol O-acyltransferase (AGPGAT)
   Average acyl-CoA + 1-Acyl-sn-glycero-3-phosphoglycerol <-> CoA + Phosphatidylglycerol, yeast-specific  (cytoplasm)

272. Phosphatidylglycerol cholinephosphohydrolase (PGH_no_1_fwd)
   H2O + Phosphatidylglycerol, yeast-specific -> H+ + Glycerol 3-phosphate + 1,2-Diacylglycerol, yeast-specific  (cytoplasm)
   Genes: PAS_chr4_0700

273. Diglycerides and triglycerides composition (mmol/mmol) (GLYCERIDES)
   0.345 1,2-Diacylglycerol, yeast-specific + 0.655 triglyceride, yeast-specific -> Average glyceride  (cytoplasm)

274. Lipid composition (mmol/g) (LIPIDS)
   0.2051 PHOSPHOLIPID + 0.4766 Sterols + 0.1167 Steryl Ester + 0.7272 Average glyceride + 0.0091 Sphingolipids -> Lipids  (cytoplasm)

275. Lipid composition (mmol/g)- Glycerol (LIPIDS_glyc)
   0.2312 Phosphatidylcholine, yeast-specific + 0.0156 Phosphatidate, yeast-specific + 1.0022 Average fatty acid + 0.0619 phosphatidylserine, yeast-specific + 0.0564 phosphatidyl-1D-myo-inositol, yeast-specific + 0.1679 phosphatidylethanolamine, yeast-specific + 0.0199 Cardiolipin, yeast-specific + 0.4771 Sterols + 0.0874 Average glyceride + 0.0349 Sphingolipids -> Lipids  (cytoplasm) Closed in the default model.

276. Lipid composition (mmol/g)- Methanol (LIPIDS_meoh)
   0.1909 Phosphatidylcholine, yeast-specific + 0.0043 Phosphatidate, yeast-specific + 1.6317 Average fatty acid + 0.0556 phosphatidylserine, yeast-specific + 0.0507 phosphatidyl-1D-myo-inositol, yeast-specific + 0.1329 phosphatidylethanolamine, yeast-specific + 0.0183 Cardiolipin, yeast-specific + 0.4026 Sterols + 4e-06 Average glyceride + 0.0349 Sphingolipids -> Lipids  (cytoplasm) Closed in the default model.

277. Diacylglycerol acyl-hydrolase (DAGL_PP_no_1_fwd)
   H2O + 1,2-Diacylglycerol, yeast-specific -> H+ + Average fatty acid + Monoacylglycerol  (cytoplasm)
   Genes: PAS_chr2-1_0279

278. Average fatty acid (FARavge)
   0.136 Hexadecanoate + 0.036 octadecanoate + 0.004 hexacosanoate + 0.004 tetradecanoate + 0.033 Hexadecenoate + 0.303 octadecenoate + 0.271 octadecadienoate + 0.214 (9Z,12Z,15Z)-Octadecatrienoic acid <-> Average fatty acid  (cytoplasm)

279. Monoacylglycerol hydrolase (MAGL_PP_no_1_fwd)
   H2O + Monoacylglycerol -> H+ + Glycerol + Average fatty acid  (cytoplasm)
   Genes: PAS_chr2-1_0279

280. Glycerol dehydrogenase (NADP-dependent) (GLYCDy_no_1_fwd)
   NADP + Glycerol -> H+ + NADPH + Dihydroxyacetone  (cytoplasm)
   Genes: PAS_chr1-1_0360

281. Dihydroxyacetone kinase (DHAK_no_1_fwd)
   ATP + Dihydroxyacetone -> H+ + ADP + Dihydroxyacetone phosphate  (cytoplasm)
   Genes: PAS_chr3_0841

282. D-Fructose 1-phosphate D-glyceraldehyde-3-phosphate-lyase (FBA2_no_1_rvs)
   Dihydroxyacetone phosphate + D-Glyceraldehyde -> D-Fructose 1-phosphate  (cytoplasm)
   Genes: PAS_chr1-1_0072

283. D-Fructose 1-phosphate D-glyceraldehyde-3-phosphate-lyase (FBA2_no_1_fwd)
   D-Fructose 1-phosphate -> Dihydroxyacetone phosphate + D-Glyceraldehyde  (cytoplasm)
   Genes: PAS_chr1-1_0072

284. Sedoheptulose 1,7-bisphosphate D-glyceraldehyde-3-phosphate-lyase (FBA3_no_1_rvs)
   Dihydroxyacetone phosphate + D-Erythrose 4-phosphate -> Sedoheptulose 1,7-bisphosphate  (cytoplasm)
   Genes: PAS_chr1-1_0072

285. Sedoheptulose 1,7-bisphosphate D-glyceraldehyde-3-phosphate-lyase (FBA3_no_1_fwd)
   Sedoheptulose 1,7-bisphosphate -> Dihydroxyacetone phosphate + D-Erythrose 4-phosphate  (cytoplasm)
   Genes: PAS_chr1-1_0072

286. alkaline phosphatase (ALKP_no_1_fwd)
   H2O + Dihydroxyacetone phosphate -> Phosphate + Dihydroxyacetone  (cytoplasm)
   Genes: PAS_chr2-2_0034

287. fructose-bisphosphate aldolase (FBA_no_1_rvs)
   Dihydroxyacetone phosphate + Glyceraldehyde 3-phosphate -> D-Fructose 1,6-bisphosphate  (cytoplasm)
   Genes: PAS_chr1-1_0072

288. fructose-bisphosphate aldolase (FBA_no_1_fwd)
   D-Fructose 1,6-bisphosphate -> Dihydroxyacetone phosphate + Glyceraldehyde 3-phosphate  (cytoplasm)
   Genes: PAS_chr1-1_0072

289. fructose-bisphosphate aldolase (FBA_no_2_rvs)
   Dihydroxyacetone phosphate + Glyceraldehyde 3-phosphate -> D-Fructose 1,6-bisphosphate  (cytoplasm)
   Genes: PAS_chr1-1_0319

290. fructose-bisphosphate aldolase (FBA_no_2_fwd)
   D-Fructose 1,6-bisphosphate -> Dihydroxyacetone phosphate + Glyceraldehyde 3-phosphate  (cytoplasm)
   Genes: PAS_chr1-1_0319

291. glycerol-3-phosphate dehydrogenase (NAD) (G3PD1ir_no_1_fwd)
   H+ + NADH + Dihydroxyacetone phosphate -> NAD+ + Glycerol 3-phosphate  (cytoplasm)
   Genes: PAS_chr2-2_0111

292. 1-acyl-sn-glycero-3-phosphoglycerol O-acyltransferase (AGPGS)
   Glycerol 3-phosphate + 1-Acyl-sn-glycerol 3-phosphate -> Phosphate + 1-Acyl-sn-glycero-3-phosphoglycerol  (cytoplasm) Closed in the default model.

293. glycerol-3-phosphatase (G3PT_no_1_fwd)
   H2O + Glycerol 3-phosphate -> Phosphate + Glycerol  (cytoplasm)
   Genes: PAS_chr2-1_0016

294. glycerol kinase (GLYK_no_1_fwd)
   ATP + Glycerol -> H+ + ADP + Glycerol 3-phosphate  (cytoplasm)
   Genes: PAS_chr4_0783

295. glycerol 3-phosphate acyltransferase (glycerol 3-phosphate), yeast-specific (GAT1_PP_no_1_fwd)
   Glycerol 3-phosphate + Average acyl-CoA -> CoA + 1-Acyl-sn-glycerol 3-phosphate  (cytoplasm)
   Genes: PAS_chr1-3_0081

296. triacylglycerol acylhydrolase (AGL_PP_no_1_fwd)
   H2O + 1-Acyl-sn-glycerol 3-phosphate -> H+ + Glycerol 3-phosphate + Average fatty acid  (cytoplasm)
   Genes: PAS_chr2-1_0279

297. glycerol 3-phosphate acyltransferase (glycerol 3-phosphate), yeast-specific (GAT1_PP_no_2_fwd)
   Glycerol 3-phosphate + Average acyl-CoA -> CoA + 1-Acyl-sn-glycerol 3-phosphate  (cytoplasm)
   Genes: PAS_chr3_0073

298. triacylglycerol acylhydrolase (AGL_PP_no_2_fwd)
   H2O + 1-Acyl-sn-glycerol 3-phosphate -> H+ + Glycerol 3-phosphate + Average fatty acid  (cytoplasm)
   Genes: PAS_chr2-1_0794

299. 1-Acyl-glycerol-3-phosphate acyltransferase, yeast-specific (AGAT_PP_no_1_fwd)
   Average acyl-CoA + 1-Acyl-sn-glycerol 3-phosphate -> CoA + Phosphatidate, yeast-specific  (cytoplasm)
   Genes: PAS_chr1-3_0156

300. phosphatidate kinase, yeast-specific (PAK_PP)
   ATP + Phosphatidate, yeast-specific -> ADP + diacylglycerol pyrophosphate, yeast-specific  (cytoplasm)

301. lipid phosphate phosphatase, yeast-specific (LPP_PP_no_1_fwd)
   H2O + diacylglycerol pyrophosphate, yeast-specific -> H+ + Phosphate + Phosphatidate, yeast-specific  (cytoplasm)
   Genes: PAS_chr1-1_0498

302. Phospholipid composition (mmol/mmol) (PHOSPHOLIPIDS)
   0.5066 Phosphatidylcholine, yeast-specific + 0.0246 Phosphatidate, yeast-specific + 0.0645 phosphatidylserine, yeast-specific + 0.0617 phosphatidyl-1D-myo-inositol, yeast-specific + 0.3287 phosphatidylethanolamine, yeast-specific + 0.0138 Cardiolipin, yeast-specific -> PHOSPHOLIPID  (cytoplasm)

303. triacylglycerol acylhydrolase (PAL_PP_no_1_fwd)
   H2O + Phosphatidate, yeast-specific -> H+ + 1-Acyl-sn-glycerol 3-phosphate + Average fatty acid  (cytoplasm)
   Genes: PAS_chr2-1_0279

304. 1-Acyl-glycerol-3-phosphate acyltransferase, yeast-specific (AGAT_PP_no_2_fwd)
   Average acyl-CoA + 1-Acyl-sn-glycerol 3-phosphate -> CoA + Phosphatidate, yeast-specific  (cytoplasm)
   Genes: PAS_chr3_0271

305. triacylglycerol acylhydrolase (PAL_PP_no_2_fwd)
   H2O + Phosphatidate, yeast-specific -> H+ + 1-Acyl-sn-glycerol 3-phosphate + Average fatty acid  (cytoplasm)
   Genes: PAS_chr2-1_0794

306. diacylglycerol pyrophosphate phosphatase, yeast-specific (DAGPYP_PP_no_1_fwd)
   H2O + Phosphatidate, yeast-specific -> Phosphate + 1,2-Diacylglycerol, yeast-specific  (cytoplasm)
   Genes: PAS_chr1-1_0498

307. Diacylglycerol acyl-hydrolase (DAGL_PP_no_2_fwd)
   H2O + 1,2-Diacylglycerol, yeast-specific -> H+ + Average fatty acid + Monoacylglycerol  (cytoplasm)
   Genes: PAS_chr2-1_0794

308. Monoacylglycerol hydrolase (MAGL_PP_no_2_fwd)
   H2O + Monoacylglycerol -> H+ + Glycerol + Average fatty acid  (cytoplasm)
   Genes: PAS_chr2-1_0794

309. phosphatidylcholine-diacylglycerol acyltransferase (PCDAGAT_no_1_fwd)
   Phosphatidylcholine, yeast-specific + 1,2-Diacylglycerol, yeast-specific -> 1-Acyl-sn-glycerol-3-phosphocholine, yeast-specific + triglyceride, yeast-specific  (cytoplasm)
   Genes: PAS_chr2-1_0878

310. lysophospholipase (LPASE_no_1_fwd)
   H2O + 1-Acyl-sn-glycerol-3-phosphocholine, yeast-specific -> H+ + sn-glycero-3-Phosphocholine + Average fatty acid  (cytoplasm)
   Genes: PAS_chr1-1_0009

311. Glycerophosphodiester phosphodiesterase (Glycerophosphocholine) (GPDDA1_no_1_fwd)
   H2O + sn-glycero-3-Phosphocholine -> H+ + Glycerol 3-phosphate + Choline  (cytoplasm)
   Genes: PAS_chr2-2_0314

312. Choline kinase (CHOLK_no_1_fwd)
   ATP + Choline -> H+ + ADP + Choline phosphate  (cytoplasm)
   Genes: PAS_chr1-4_0390

313. choline phosphate cytididyltransferase (CHLPCTD_no_1_fwd)
   H+ + CTP + Choline phosphate -> Diphosphate + CDP-choline  (cytoplasm)
   Genes: PAS_chr2-2_0401

314. diacylglycerol cholinephosphotransferase, yeast-specific (DAGCPT_PP_no_1_fwd)
   1,2-Diacylglycerol, yeast-specific + CDP-choline -> H+ + CMP + Phosphatidylcholine, yeast-specific  (cytoplasm)
   Genes: PAS_chr2-2_0357

315. phospholipase A2 (pla2_2_no_1_fwd)
   H2O + Phosphatidylcholine, yeast-specific -> H+ + Average fatty acid + 1-Acyl-sn-glycerol-3-phosphocholine, yeast-specific  (cytoplasm)
   Genes: PAS_chr4_0153

316. lysophospholipase (LPASE_no_2_fwd)
   H2O + 1-Acyl-sn-glycerol-3-phosphocholine, yeast-specific -> H+ + sn-glycero-3-Phosphocholine + Average fatty acid  (cytoplasm)
   Genes: PAS_chr4_0153

317. Glycerophosphodiester phosphodiesterase (Glycerophosphocholine) (GPDDA1_no_2_fwd)
   H2O + sn-glycero-3-Phosphocholine -> H+ + Glycerol 3-phosphate + Choline  (cytoplasm)
   Genes: PAS_chr3_0305

318. Lyso-phosphatidylcholine acyltransferase acyltransferase, yeast-specific (LPCAT_PP_no_1_fwd)
   Average acyl-CoA + 1-Acyl-sn-glycerol-3-phosphocholine, yeast-specific -> CoA + Phosphatidylcholine, yeast-specific  (cytoplasm)
   Genes: PAS_chr3_0271

319. phospholipase A2 (pla2_2_no_2_fwd)
   H2O + Phosphatidylcholine, yeast-specific -> H+ + Average fatty acid + 1-Acyl-sn-glycerol-3-phosphocholine, yeast-specific  (cytoplasm)
   Genes: PAS_chr2-1_0466

320. pyruvate carboxylase (PCH_no_1_fwd)
   H2O + Phosphatidylcholine, yeast-specific -> H+ + Choline phosphate + 1,2-Diacylglycerol, yeast-specific  (cytoplasm)
   Genes: PAS_chr4_0700

321. S-adenosyl-L-methionine:1,2-diacyl-sn-glycerol 3-amino-3-carboxypropyltransferase (DAHSS_no_1_fwd)
   S-Adenosyl-L-methionine + 1,2-Diacylglycerol, yeast-specific -> H+ + 5-Methylthioadenosine + Diacylglycerylhomoserine  (cytoplasm)
   Genes: PAS_chr2-2_0286

322. 5'-methylthioadenosine phosphorylase (MTAP_no_1_fwd)
   Phosphate + 5-Methylthioadenosine -> Adenine + 5-Methylthio-5-deoxy-D-ribose 1-phosphate  (cytoplasm)
   Genes: AT250_GQ_6803809

323. 5-methylthioribose-1-phosphate isomerase (MTRI_no_1_fwd)
   5-Methylthio-5-deoxy-D-ribose 1-phosphate -> 5-Methylthio-5-deoxy-D-ribulose 1-phosphate  (cytoplasm)
   Genes: PAS_chr1-4_0545

324. 5-Methylthio-5-deoxy-D-ribulose 1-phosphate dehydratase (MDRPD_no_1_fwd)
   5-Methylthio-5-deoxy-D-ribulose 1-phosphate -> H2O + 2,3-diketo-5-methylthio-1-phosphopentane  (cytoplasm)
   Genes: PAS_chr4_0280

325. 5-(methylthio)-2,3-dioxopentyl-phosphate phosphohydrolase (isomerizing) (DKMPPDa_no_1_fwd)
   H2O + 2,3-diketo-5-methylthio-1-phosphopentane -> H+ + Phosphate + 1,2-Dihydroxy-5-(methylthio)pent-1-en-3-one  (cytoplasm)
   Genes: PAS_chr2-2_0446

326. 1,2-dihydroxy-5-(methylthio)pent-1-en-3-one:oxygen oxidoreductase (DKMPPDb_no_1_fwd)
   Oxygen + 1,2-Dihydroxy-5-(methylthio)pent-1-en-3-one -> H+ + Formate + 2-keto-4-methylthiobutyrate  (cytoplasm)
   Genes: PAS_chr2-1_0422

327. 2-keto-4-methylthiobutyrate transamination (UNK3_no_1_fwd)
   L-Glutamate + 2-keto-4-methylthiobutyrate -> 2-Oxoglutarate + L-Methionine  (cytoplasm)
   Genes: PAS_chr1-4_0608

328. 4-Trimethylammoniobutanoate,2-oxoglutarate:oxygen oxidoreductase (3-hydroxylating) (BBHOX_no_2_fwd)
   2-Oxoglutarate + Oxygen + 4-Trimethylammoniobutanoate -> CO2 + Succinate + Carnitine  (cytoplasm)
   Genes: PAS_chr1-4_0675

329. carnitine O-acetyltransferase (CSNATr_no_2_fwd)
   Acetyl-CoA + Carnitine -> CoA + O-Acetylcarnitine  (cytoplasm)
   Genes: PAS_chr3_0761

330. carnitine O-acetyltransferase (CSNATr_no_2_rvs)
   CoA + O-Acetylcarnitine -> Acetyl-CoA + Carnitine  (cytoplasm)
   Genes: PAS_chr3_0761

331. homoserine O-trans-acetylase (HSERTA_no_1_fwd)
   Acetyl-CoA + L-Homoserine -> CoA + O-Acetyl-L-homoserine  (cytoplasm)
   Genes: PAS_chr4_0865

332. O-acetylhomoserine (thiol)-lyase (AHSERL_no_1_fwd)
   O-Acetyl-L-homoserine + Methanethiol -> H+ + L-Methionine + Acetate  (cytoplasm)
   Genes: PAS_chr4_0330

333. methionine adenosyltransferase (METAT_no_1_fwd)
   H2O + ATP + L-Methionine -> Diphosphate + Phosphate + S-Adenosyl-L-methionine  (cytoplasm)
   Genes: PAS_chr3_0876

334. Ceramide C9 methylase (C16OH:2) (CER9MET16_no_1_fwd)
   S-Adenosyl-L-methionine + Ceramide-2' (Sphinganine:n-C16:2OH) -> H+ + S-Adenosyl-L-homocysteine + Ceramide-2' (Sphinganine:n-C16OH:2:9-CH3)  (cytoplasm)
   Genes: PAS_chr4_0465

335. S-Adenosyl-L-methionine:tRNA guanine N2-methyltransferase (TRNAGUAMETc_no_1_rvs)
   S-Adenosyl-L-homocysteine + tRNA containing N2-methylguanine -> S-Adenosyl-L-methionine + tRNA guanine  (cytoplasm)
   Genes: PAS_chr2-1_0090

336. Ceramide C9 methylase (C18OH:2) (CER9MET18_no_1_fwd)
   S-Adenosyl-L-methionine + Ceramide-2' (Sphinganine:n-C18:2OH) -> H+ + S-Adenosyl-L-homocysteine + Ceramide-2' (Sphinganine:n-C18OH:2:9-CH3)  (cytoplasm)
   Genes: PAS_chr4_0465

337. adenosylhomocysteinase (AHCi_no_1_fwd)
   H2O + S-Adenosyl-L-homocysteine -> Adenosine + L-Homocysteine  (cytoplasm)
   Genes: PAS_chr3_0890

338. adenosine kinase (ADNK1_no_1_fwd)
   ATP + Adenosine -> H+ + ADP + AMP  (cytoplasm)
   Genes: PAS_chr2-2_0162

339. purine-nucleoside phosphorylase (Adenosine) (PUNP1_no_1_fwd)
   Phosphate + Adenosine -> Adenine + alpha-D-Ribose 1-phosphate  (cytoplasm)
   Genes: PAS_chr1-1_0132

340. adenine phosphoribosyltransferase (ADPT_no_1_fwd)
   Adenine + 5-Phospho-alpha-D-ribose 1-diphosphate -> Diphosphate + AMP  (cytoplasm)
   Genes: PAS_chr3_1138

341. purine-nucleoside phosphorylase (Adenosine) (PUNP1_no_1_rvs)
   Adenine + alpha-D-Ribose 1-phosphate -> Phosphate + Adenosine  (cytoplasm)
   Genes: PAS_chr1-1_0132

342. purine-nucleoside phosphorylase (Deoxyadenosine) (PUNP2_no_1_rvs)
   Adenine + 2-Deoxy-D-ribose 1-phosphate -> Phosphate + Deoxyadenosine  (cytoplasm)
   Genes: PAS_chr1-1_0132

343. purine-nucleoside phosphorylase (Deoxyadenosine) (PUNP2_no_1_fwd)
   Phosphate + Deoxyadenosine -> Adenine + 2-Deoxy-D-ribose 1-phosphate  (cytoplasm)
   Genes: PAS_chr1-1_0132

344. thymidine phosphorylase (TMDPP_no_1_rvs)
   2-Deoxy-D-ribose 1-phosphate + Thymine -> Phosphate + Thymidine  (cytoplasm)
   Genes: PAS_chr1-1_0132

345. thymidine phosphorylase (TMDPP_no_1_fwd)
   Phosphate + Thymidine -> 2-Deoxy-D-ribose 1-phosphate + Thymine  (cytoplasm)
   Genes: PAS_chr1-1_0132

346. deoxyuridine phosphorylase (DURIPP_no_1_rvs)
   Uracil + 2-Deoxy-D-ribose 1-phosphate -> Phosphate + Deoxyuridine  (cytoplasm)
   Genes: PAS_chr1-1_0132

347. deoxyuridine phosphorylase (DURIPP_no_1_fwd)
   Phosphate + Deoxyuridine -> Uracil + 2-Deoxy-D-ribose 1-phosphate  (cytoplasm)
   Genes: PAS_chr1-1_0132

348. purine-nucleoside phosphorylase (Deoxyguanosine) (PUNP4_no_1_rvs)
   Guanine + 2-Deoxy-D-ribose 1-phosphate -> Phosphate + Deoxyguanosine  (cytoplasm)
   Genes: PAS_chr1-1_0132

349. purine-nucleoside phosphorylase (Deoxyguanosine) (PUNP4_no_1_fwd)
   Phosphate + Deoxyguanosine -> Guanine + 2-Deoxy-D-ribose 1-phosphate  (cytoplasm)
   Genes: PAS_chr1-1_0132

350. purine-nucleoside phosphorylase (Deoxyinosine) (PUNP6_no_1_rvs)
   Hypoxanthine + 2-Deoxy-D-ribose 1-phosphate -> Phosphate + Deoxyinosine  (cytoplasm)
   Genes: PAS_chr1-1_0132

351. purine-nucleoside phosphorylase (Deoxyinosine) (PUNP6_no_1_fwd)
   Phosphate + Deoxyinosine -> Hypoxanthine + 2-Deoxy-D-ribose 1-phosphate  (cytoplasm)
   Genes: PAS_chr1-1_0132

352. hypoxanthine dehydrogenase (HXAND_no_1_fwd)
   H2O + NAD+ + Hypoxanthine -> H+ + NADH + Xanthine  (cytoplasm)
   Genes: PAS_chr2-2_0112

353. purine-nucleoside phosphorylase (Xanthosine) (PUNP7_no_1_rvs)
   alpha-D-Ribose 1-phosphate + Xanthine -> Phosphate + Xanthosine  (cytoplasm)
   Genes: PAS_chr1-1_0132

354. purine-nucleoside phosphorylase (Xanthosine) (PUNP7_no_1_fwd)
   Phosphate + Xanthosine -> alpha-D-Ribose 1-phosphate + Xanthine  (cytoplasm)
   Genes: PAS_chr1-1_0132

355. nucleotide phosphatase (NP1_no_1_rvs)
   H+ + alpha-D-Ribose 1-phosphate + Nicotinate -> Phosphate + Nicotinate D-ribonucleoside  (cytoplasm)
   Genes: PAS_chr1-1_0132

356. NICRNS (NICRNS_no_1_fwd)
   ATP + Nicotinate D-ribonucleoside -> H+ + ADP + Nicotinate D-ribonucleotide  (cytoplasm)
   Genes: PAS_chr4_0912

357. nicotinate-nucleotide adenylyltransferase (NNAT_no_1_fwd)
   H+ + ATP + Nicotinate D-ribonucleotide -> Diphosphate + Deamino-NAD+  (cytoplasm)
   Genes: PAS_chr1-4_0181

358. NAD synthase (nh3) (NADS1_no_1_fwd)
   Ammonium + ATP + Deamino-NAD+ -> Diphosphate + H+ + NAD+ + AMP  (cytoplasm)
   Genes: PAS_chr4_0233

359. nucleotide phosphatase (NP1_no_1_fwd)
   Phosphate + Nicotinate D-ribonucleoside -> H+ + alpha-D-Ribose 1-phosphate + Nicotinate  (cytoplasm)
   Genes: PAS_chr1-1_0132

360. NAPRTase (NAPRT_no_1_fwd)
   H+ + 5-Phospho-alpha-D-ribose 1-diphosphate + Nicotinate -> Diphosphate + Nicotinate D-ribonucleotide  (cytoplasm)
   Genes: PAS_chr2-1_0221

361. nicotinamidase, reversible (NNAMr_no_1_rvs)
   Ammonium + Nicotinate -> H2O + Nicotinamide  (cytoplasm)
   Genes: PAS_chr3_0361

362. Nicotinamide N-methyltransferase (NNMT_no_1_fwd)
   Nicotinamide + S-Adenosyl-L-methionine -> S-Adenosyl-L-homocysteine + 1-Methylnicotinamide  (cytoplasm)
   Genes: PAS_chr3_1002

363. nicotinamidase, reversible (NNAMr_no_1_fwd)
   H2O + Nicotinamide -> Ammonium + Nicotinate  (cytoplasm)
   Genes: PAS_chr3_0361

364. phosphopentomutase (PPM_no_1_fwd)
   alpha-D-Ribose 1-phosphate -> alpha-D-Ribose 5-phosphate  (cytoplasm)
   Genes: PAS_chr1-4_0264

365. yUMP synthetase (YUMPS_no_1_fwd)
   alpha-D-Ribose 5-phosphate + Uracil -> H2O + Pseudouridine 5'-phosphate  (cytoplasm)
   Genes: PAS_chr1-4_0212

366. yUMP synthetase (YUMPS_no_1_rvs)
   H2O + Pseudouridine 5'-phosphate -> alpha-D-Ribose 5-phosphate + Uracil  (cytoplasm)
   Genes: PAS_chr1-4_0212

367. yUMP synthetase (YUMPS_no_2_fwd)
   alpha-D-Ribose 5-phosphate + Uracil -> H2O + Pseudouridine 5'-phosphate  (cytoplasm)
   Genes: PAS_chr1-3_0271

368. yUMP synthetase (YUMPS_no_2_rvs)
   H2O + Pseudouridine 5'-phosphate -> alpha-D-Ribose 5-phosphate + Uracil  (cytoplasm)
   Genes: PAS_chr1-3_0271

369. yUMP synthetase (YUMPS_no_3_fwd)
   alpha-D-Ribose 5-phosphate + Uracil -> H2O + Pseudouridine 5'-phosphate  (cytoplasm)
   Genes: PAS_chr2-1_0067

370. yUMP synthetase (YUMPS_no_3_rvs)
   H2O + Pseudouridine 5'-phosphate -> alpha-D-Ribose 5-phosphate + Uracil  (cytoplasm)
   Genes: PAS_chr2-1_0067

371. thiazole phosphate synthesis (ribose 5-phosphate), yeast-specifc (THZPSN2_PP_no_1_fwd)
   H+ + alpha-D-Ribose 5-phosphate + Glycine + L-Cysteine + O-Acetyl-L-homoserine -> 3 H2O + CO2 + Ammonium + Pyruvate + Acetate + 4-Aminobutanoate + 4-Methyl-5-(2-phosphoethyl)-thiazole  (cytoplasm)
   Genes: PAS_chr3_0648

372. pyruvate decarboxylase (acetoin-forming) (PYRDC2_no_1_fwd)
   H+ + Pyruvate + Acetaldehyde -> CO2 + (R)-Acetoin  (cytoplasm)
   Genes: PAS_chr3_0188

373. (R,R)-butanediol dehydrogenase (BTDD_RR_no_1_rvs)
   H+ + NADH + (R)-Acetoin -> NAD+ + BDOH  (cytoplasm)
   Genes: PAS_chr1-1_0490

374. (R,R)-butanediol dehydrogenase (BTDD_RR_no_1_fwd)
   NAD+ + BDOH -> H+ + NADH + (R)-Acetoin  (cytoplasm)
   Genes: PAS_chr1-1_0490

375. Valine-pyruvate aminotransferase (VPAMT_no_1_fwd)
   Pyruvate + L-Valine -> L-Alanine + 3-Methyl-2-oxobutanoate  (cytoplasm)
   Genes: PAS_chr1-4_0579

376. 3-Methyl-2-oxobutanoate decarboxylase (3MOBDC_no_1_fwd)
   H+ + 3-Methyl-2-oxobutanoate -> CO2 + 2-methylpropanal  (cytoplasm)
   Genes: PAS_chr3_0188

377. aldehyde dehydrogenase (isobutyl alcohol, NAD) (ALCD23xi_no_1_fwd)
   H+ + NADH + 2-methylpropanal -> NAD+ + Isobutyl alcohol  (cytoplasm)
   Genes: PAS_chr2-1_0472

378. aldehyde dehydrogenase (isobutyl alcohol, NAD) (ALCD23xi_no_2_fwd)
   H+ + NADH + 2-methylpropanal -> NAD+ + Isobutyl alcohol  (cytoplasm)
   Genes: PAS_chr3_1028

379. aldehyde dehydrogenase (isobutyl alcohol, NADP) (ALCD23yi_no_1_fwd)
   H+ + NADPH + 2-methylpropanal -> NADP + Isobutyl alcohol  (cytoplasm)
   Genes: PAS_chr4_0576

380. Valine-pyruvate aminotransferase (VPAMT_no_1_rvs)
   L-Alanine + 3-Methyl-2-oxobutanoate -> Pyruvate + L-Valine  (cytoplasm)
   Genes: PAS_chr1-4_0579

381. pyruvate carboxylase (PC_no_1_fwd)
   ATP + Pyruvate + Bicarbonate -> H+ + Phosphate + ADP + Oxaloacetate  (cytoplasm)
   Genes: PAS_chr2-2_0024

382. phosphoenolpyruvate carboxykinase (PPCK_no_1_fwd)
   ATP + Oxaloacetate -> CO2 + ADP + Phosphoenolpyruvate  (cytoplasm)
   Genes: PAS_FragB_0061

383. 3-deoxy-D-arabino-heptulosonate 7-phosphate synthetase (DDPA_no_1_fwd)
   H2O + Phosphoenolpyruvate + D-Erythrose 4-phosphate -> Phosphate + 2-Dehydro-3-deoxy-D-arabino-heptonate 7-phosphate  (cytoplasm)
   Genes: PAS_chr1-4_0218

384. 3-dehydroquinate synthase (DHQS_no_1_fwd)
   2-Dehydro-3-deoxy-D-arabino-heptonate 7-phosphate -> Phosphate + 3-Dehydroquinate  (cytoplasm)
   Genes: PAS_chr3_0506

385. 3-dehydroquinate dehydratase, irreversible (DHQTi_no_1_fwd)
   3-Dehydroquinate -> H2O + 3-Dehydroshikimate  (cytoplasm)
   Genes: PAS_chr3_0506

386. shikimate dehydrogenase (SHK3D_no_1_fwd)
   H+ + NADPH + 3-Dehydroshikimate -> NADP + Shikimate  (cytoplasm)
   Genes: PAS_chr3_0506

387. shikimate kinase (SHKK_no_1_fwd)
   ATP + Shikimate -> H+ + ADP + Shikimate 5-phosphate  (cytoplasm)
   Genes: PAS_chr3_0506

388. 3-phosphoshikimate 1-carboxyvinyltransferase, irreversible (PSCVTi_no_1_fwd)
   Phosphoenolpyruvate + Shikimate 5-phosphate -> Phosphate + 5-O-(1-Carboxyvinyl)-3-phosphoshikimate  (cytoplasm)
   Genes: PAS_chr3_0506

389. chorismate synthase (CHORS_no_1_fwd)
   5-O-(1-Carboxyvinyl)-3-phosphoshikimate -> Phosphate + chorismate  (cytoplasm)
   Genes: PAS_chr2-1_0637

390. 4-amino-4-deoxychorismate synthase (ADCS_no_1_fwd)
   L-Glutamine + chorismate -> L-Glutamate + 4-amino-4-deoxychorismate  (cytoplasm)
   Genes: PAS_chr2-2_0075

391. 4-aminobenzoate synthase (ADCL_no_1_fwd)
   4-amino-4-deoxychorismate -> H+ + Pyruvate + 4-Aminobenzoate  (cytoplasm)
   Genes: PAS_chr4_0940

392. dihydropteroate synthase (DHPS_no_1_fwd)
   2-Amino-4-hydroxy-6-hydroxymethyl-7,8-dihydropteridine + 4-Aminobenzoate -> H2O + Dihydropteroate  (cytoplasm)
   Genes: PAS_chr2-2_0302

393. dihydropteroate synthase (FOLD3_no_1_fwd)
   4-Aminobenzoate + 2-Amino-4-hydroxy-6-hydroxymethyl-7,8-dihydropteridine diphosphate -> Diphosphate + Dihydropteroate  (cytoplasm)
   Genes: PAS_chr2-2_0302

394. pyruvate decarboxylase (PYRDC_no_1_fwd)
   H+ + Pyruvate -> CO2 + Acetaldehyde  (cytoplasm)
   Genes: PAS_chr3_0188

395. aldehyde dehydrogenase (acetaldehyde, NADP) (ALDD2y_no_1_fwd)
   H2O + NADP + Acetaldehyde -> 2 H+ + NADPH + Acetate  (cytoplasm)
   Genes: PAS_chr2-1_0506

396. aldehyde dehydrogenase (acetaldehyde, NADP) (ALDD2y_no_2_fwd)
   H2O + NADP + Acetaldehyde -> 2 H+ + NADPH + Acetate  (cytoplasm)
   Genes: PAS_chr3_0987

397. aldehyde dehydrogenase (acetaldehyde, NADP) (ALDD2y_no_3_fwd)
   H2O + NADP + Acetaldehyde -> 2 H+ + NADPH + Acetate  (cytoplasm)
   Genes: PAS_chr4_0043

398. aldehyde dehydrogenase (acetaldehyde, NADP) (ALDD2y_no_4_fwd)
   H2O + NADP + Acetaldehyde -> 2 H+ + NADPH + Acetate  (cytoplasm)
   Genes: PAS_chr4_0470

399. Acetaldehyde condensation (ACALDCD_no_1_fwd)
   2 Acetaldehyde -> (R)-Acetoin  (cytoplasm)
   Genes: PAS_chr3_0188

400. aldehyde dehydrogenase (acetaldehyde, NAD) (ALDD2x_no_1_fwd)
   H2O + NAD+ + Acetaldehyde -> 2 H+ + NADH + Acetate  (cytoplasm)
   Genes: PAS_chr2-1_0453

401. alcohol dehydrogenase (ethanol) (ALCD2x_no_1_rvs)
   H+ + NADH + Acetaldehyde -> NAD+ + Ethanol  (cytoplasm)
   Genes: PAS_chr3_0006

402. alcohol dehydrogenase (ethanol) (ALCD2x_no_1_fwd)
   NAD+ + Ethanol -> H+ + NADH + Acetaldehyde  (cytoplasm)
   Genes: PAS_chr3_0006

403. alcohol dehydrogenase (ethanol) (ALCD2x_no_2_rvs)
   H+ + NADH + Acetaldehyde -> NAD+ + Ethanol  (cytoplasm)
   Genes: PAS_chr1-1_0357

404. alcohol dehydrogenase (ethanol) (ALCD2x_no_2_fwd)
   NAD+ + Ethanol -> H+ + NADH + Acetaldehyde  (cytoplasm)
   Genes: PAS_chr1-1_0357

405. alcohol dehydrogenase (ethanol) (ALCD2x_no_3_rvs)
   H+ + NADH + Acetaldehyde -> NAD+ + Ethanol  (cytoplasm)
   Genes: PAS_chr4_0576

406. alcohol dehydrogenase (ethanol) (ALCD2x_no_3_fwd)
   NAD+ + Ethanol -> H+ + NADH + Acetaldehyde  (cytoplasm)
   Genes: PAS_chr4_0576

407. pyruvate decarboxylase (PYRDC_no_2_fwd)
   H+ + Pyruvate -> CO2 + Acetaldehyde  (cytoplasm)
   Genes: PAS_chr1-1_0394

408. isoleucine transaminase (ILETA_no_1_rvs)
   L-Glutamate + (S)-3-Methyl-2-oxopentanoate -> 2-Oxoglutarate + L-Isoleucine  (cytoplasm)
   Genes: PAS_chr4_0248

409. glutamate synthase (NADPH) (GLUSy_no_1_fwd)
   H+ + 2-Oxoglutarate + L-Glutamine + NADPH -> 2 L-Glutamate + NADP  (cytoplasm)
   Genes: PAS_chr3_1024

410. leucine transaminase (LEUTA_no_1_rvs)
   L-Glutamate + 4-Methyl-2-oxopentanoate -> 2-Oxoglutarate + L-Leucine  (cytoplasm)
   Genes: PAS_chr4_0248

411. L-Kynurenine:2-oxoglutarate aminotransferase (KYNAKGAT_no_1_fwd)
   2-Oxoglutarate + L-Kynurenine -> L-Glutamate + 4-(2-Aminophenyl)-2,4-dioxobutanoate  (cytoplasm)
   Genes: PAS_chr3_1132

412. phenylalanine transaminase (PHETA1_no_1_rvs)
   L-Glutamate + Phenylpyruvate -> 2-Oxoglutarate + L-Phenylalanine  (cytoplasm)
   Genes: PAS_chr1-4_0608

413. flavanone,2-oxoglutarate:oxygen oxidoreductase (3-hydroxylating) (NARGNHOX_no_1_fwd)
   2-Oxoglutarate + Oxygen + 4',5,7-trihydroxyflavan-4-one -> CO2 + Succinate + Dihydrokaempferol  (cytoplasm)
   Genes: PAS_chr3_0366

414. cis-3,4-leucopelargonidin:NADP+ 4-oxidoreductase (ARDENDR_no_1_fwd)
   H+ + NADPH + Dihydrokaempferol -> NADP + cis-3,4-Leucopelargonidin  (cytoplasm)
   Genes: PAS_chr3_0014

415. cis-3,4-leucopelargonidin:NADP+ 4-oxidoreductase (ARDENDR_no_2_fwd)
   H+ + NADPH + Dihydrokaempferol -> NADP + cis-3,4-Leucopelargonidin  (cytoplasm)
   Genes: PAS_chr3_0446